AGORA2 Acinetobacter baumannii AB 2008 23 07 01 7: Butanoate metabolism
Organism: Acinetobacter baumannii AB 2008 23 07 01 7
12 reactions and 27 genes.

1. Acetyl-CoA:acetoacetyl-CoA transferase, reversible, EC 2.8.3.8
   Acetoacetyl-CoA + Acetate <-> Acetoacetate + Acetyl-CoA  (cytosol)
   Genes: Acinetobacter_baumannii_AB_2008_23_07_01_7__.RAST.CDS.454 and unknown gene

2. acetoin dehydrogenase complex, EC 2.3.1.190
   (R)-Acetoin + Coenzyme A + Nicotinamide adenine dinucleotide <-> Acetaldehyde + Acetyl-CoA + proton + Nicotinamide adenine dinucleotide - reduced  (cytosol)
   Genes: Acinetobacter_baumannii_AB_2008_23_07_01_7__.RAST.CDS.2460 and Acinetobacter_baumannii_AB_2008_23_07_01_7__.RAST.CDS.2463 and Acinetobacter_baumannii_AB_2008_23_07_01_7__.RAST.CDS.2461 and Acinetobacter_baumannii_AB_2008_23_07_01_7__.RAST.CDS.2462

3. Acetyl-CoA:butyrate-CoA transferase, reversible, EC 2.8.3.8
   Acetate + Butanoyl-CoA <-> Acetyl-CoA + Butyrate  (cytosol)
   Genes: Acinetobacter_baumannii_AB_2008_23_07_01_7__.RAST.CDS.454 and unknown gene

4. acyl-CoA dehydrogenase (hexanoyl-CoA), EC 1.3.8.1
   proton + trans-Hex-2-enoyl-CoA + Nicotinamide adenine dinucleotide - reduced <-> Hexanoyl-CoA (n-C6:0CoA) + Nicotinamide adenine dinucleotide  (cytosol)
   Genes: Acinetobacter_baumannii_AB_2008_23_07_01_7__.RAST.CDS.2810 or Acinetobacter_baumannii_AB_2008_23_07_01_7__.RAST.CDS.3425 or Acinetobacter_baumannii_AB_2008_23_07_01_7__.RAST.CDS.340 or Acinetobacter_baumannii_AB_2008_23_07_01_7__.RAST.CDS.2106 or Acinetobacter_baumannii_AB_2008_23_07_01_7__.RAST.CDS.2755 or Acinetobacter_baumannii_AB_2008_23_07_01_7__.RAST.CDS.735 or Acinetobacter_baumannii_AB_2008_23_07_01_7__.RAST.CDS.1470 or Acinetobacter_baumannii_AB_2008_23_07_01_7__.RAST.CDS.536

5. R R butanediol dehydrogenase, EC 1.1.1.4
   R R 2 3 Butanediol + Nicotinamide adenine dinucleotide <-> (R)-Acetoin + proton + Nicotinamide adenine dinucleotide - reduced  (cytosol)
   Genes: Acinetobacter_baumannii_AB_2008_23_07_01_7__.RAST.CDS.2458

6. Hydroxymethylglutaryl-CoA lyase, EC 4.1.3.4
   Hydroxymethylglutaryl-CoA -> Acetoacetate + Acetyl-CoA  (cytosol)
   Genes: Acinetobacter_baumannii_AB_2008_23_07_01_7__.RAST.CDS.920

7. malate decarboxylating oxidoreductase (decarboxylating), EC 1.1.1.83
   D-Malate + Nicotinamide adenine dinucleotide -> Carbon dioxide + Nicotinamide adenine dinucleotide - reduced + Pyruvate  (cytosol)
   Genes: (Acinetobacter_baumannii_AB_2008_23_07_01_7__.RAST.CDS.277 or Acinetobacter_baumannii_AB_2008_23_07_01_7__.RAST.CDS.2170) and (Acinetobacter_baumannii_AB_2008_23_07_01_7__.RAST.CDS.277 or Acinetobacter_baumannii_AB_2008_23_07_01_7__.RAST.CDS.2170)

8. acetoacetyl-CoA reductase reversible
   Acetoacetyl-CoA + proton + Nicotinamide adenine dinucleotide phosphate - reduced -> (S)-3-hydroxybutanoyl-CoA(4-) + Nicotinamide adenine dinucleotide phosphate  (cytosol)
   Genes: Acinetobacter_baumannii_AB_2008_23_07_01_7__.RAST.CDS.934

9. (S)-3-Hydroxybutanoyl-coa[c] 3-epimerase, EC 5.1.2.3
   (S)-3-hydroxybutanoyl-CoA(4-) <-> (R)-3-hydroxybutanoyl-CoA(4-)  (cytosol)
   Genes: Acinetobacter_baumannii_AB_2008_23_07_01_7__.RAST.CDS.3742 or Acinetobacter_baumannii_AB_2008_23_07_01_7__.RAST.CDS.198

10. (S,S)-Butane-2,3-diol:NAD+ oxidoreductase, EC 1.1.1.76
   (S,S)-2,3-Butanediol + Nicotinamide adenine dinucleotide <-> (S)-Acetoin + proton + Nicotinamide adenine dinucleotide - reduced  (cytosol)
   Genes: Acinetobacter_baumannii_AB_2008_23_07_01_7__.RAST.CDS.2458 or Acinetobacter_baumannii_AB_2008_23_07_01_7__.RAST.CDS.2459

11. acyl-CoA dehydrogenase (butanoyl-CoA), EC 1.3.8.1
   crotonoyl-CoA(4-) + proton + Nicotinamide adenine dinucleotide - reduced <-> Butanoyl-CoA + Nicotinamide adenine dinucleotide  (cytosol)
   Genes: (Acinetobacter_baumannii_AB_2008_23_07_01_7__.RAST.CDS.1470 or Acinetobacter_baumannii_AB_2008_23_07_01_7__.RAST.CDS.536 or Acinetobacter_baumannii_AB_2008_23_07_01_7__.RAST.CDS.735 or Acinetobacter_baumannii_AB_2008_23_07_01_7__.RAST.CDS.2755 or Acinetobacter_baumannii_AB_2008_23_07_01_7__.RAST.CDS.2106 or Acinetobacter_baumannii_AB_2008_23_07_01_7__.RAST.CDS.340 or Acinetobacter_baumannii_AB_2008_23_07_01_7__.RAST.CDS.2810 or Acinetobacter_baumannii_AB_2008_23_07_01_7__.RAST.CDS.3425) or (Acinetobacter_baumannii_AB_2008_23_07_01_7__.RAST.CDS.3281 or Acinetobacter_baumannii_AB_2008_23_07_01_7__.RAST.CDS.2479 or Acinetobacter_baumannii_AB_2008_23_07_01_7__.RAST.CDS.3403 or Acinetobacter_baumannii_AB_2008_23_07_01_7__.RAST.CDS.931 or Acinetobacter_baumannii_AB_2008_23_07_01_7__.RAST.CDS.2114)

12. acyl-CoA dehydrogenase (butanoyl-CoA)
   Butanoyl-CoA + Flavin adenine dinucleotide oxidized -> crotonoyl-CoA(4-) + Flavin adenine dinucleotide reduced  (cytosol)
   Genes: Acinetobacter_baumannii_AB_2008_23_07_01_7__.RAST.CDS.916